One subsystem of EMBL GEMs Kingella denitrificans ATCC 33394, a genome-scale metabolic model of Kingella denitrificans ATCC 33394: 19 reactions and 22 genes.
The model file names no subsystems; reactions are grouped by the subsystem or pathway that their identifiers have in BiGG, VMH, KEGG or MetaCyc, so a group may be only a fragment of its pathway.

1. Alcohol dehydrogenase (ethanol, NADP), EC 1.1.1.1, 1.1.1.184, 1.1.1.2
   Ethanol + NADP+ ⇌ Acetaldehyde + H+ + NADPH  (cytosol)
   Genes: I6I17_RS04350 [WP_003784715_1]

2. Enolase, EC 4.2.1.11
   D-Glycerate 2-phosphate ⇌ H2O + Phosphoenolpyruvate  (cytosol)
   Genes: eno [WP_003784360_1]

3. Pyruvate kinase, EC 2.7.1.40
   ADP + H+ + Phosphoenolpyruvate → ATP + Pyruvate  (cytosol)
   Genes: fabF [WP_003782933_1] or pyk [WP_003784522_1]

4. L-lactate dehydrogenase, EC 1.1.1.27
   L-Lactate + NAD+ ⇌ H+ + NADH + Pyruvate  (cytosol)
   Genes: I6I17_RS00925 [WP_003783442_1]

5. Pyruvate dehydrogenase, EC 2.3.1.12
   CoA + NAD+ + Pyruvate → Acetyl-CoA + CO2 + NADH  (cytosol)
   Genes: (aceE [WP_003781167_1] and lpdA [WP_003782858_1] and aceF [WP_040564148_1]) or (aceE [WP_003781167_1] and I6I17_RS02465 [WP_003784049_1] and aceF [WP_040564148_1]) or (aceE [WP_003781167_1] and lpdA [WP_040564138_1] and aceF [WP_040564148_1])

6. Phosphoenolpyruvate synthase, EC 2.7.9.2
   ATP + H2O + Pyruvate → AMP + 2 H+ + Phosphoenolpyruvate + Phosphate  (cytosol)
   Genes: ppsA [WP_003784622_1]

7. Fructose-bisphosphate aldolase, EC 4.1.2.13
   D-Fructose 1,6-bisphosphate ⇌ Dihydroxyacetone phosphate + Glyceraldehyde 3-phosphate  (cytosol)
   Genes: fba [WP_003784336_1]

8. Triose-phosphate isomerase, EC 5.3.1.1
   Dihydroxyacetone phosphate ⇌ Glyceraldehyde 3-phosphate  (cytosol)
   Genes: tpiA [WP_040564442_1]

9. Glyceraldehyde-3-phosphate dehydrogenase, EC 1.2.1.59
   Glyceraldehyde 3-phosphate + NAD+ + Phosphate ⇌ 3-Phospho-D-glyceroyl phosphate + H+ + NADH  (cytosol)
   Genes: gap [WP_003783401_1]

10. Phosphoglycerate kinase, EC 2.7.2.3
   3-Phospho-D-glycerate + ATP ⇌ 3-Phospho-D-glyceroyl phosphate + ADP  (cytosol)
   Genes: I6I17_RS09715 [WP_040564279_1]

11. Fructose-bisphosphatase, EC 3.1.3.11
   D-Fructose 1,6-bisphosphate + H2O → D-Fructose 6-phosphate + Phosphate  (cytosol)
   Genes: I6I17_RS09490 [WP_003782488_1]

12. Glucose 6 phosphate isomerase, EC 5.3.1.9
   Beta D glucose 6 phosphate ⇌ D-Fructose 6-phosphate  (cytosol)

13. Glucose-6-phosphate isomerase, EC 5.3.1.9
   D-Glucose 6-phosphate ⇌ D-Fructose 6-phosphate  (cytosol)
   Genes: pgi [WP_003782570_1]

14. Phosphoglycerate mutase, EC 5.4.2.12
   D-Glycerate 2-phosphate ⇌ 3-Phospho-D-glycerate  (cytosol)
   Genes: I6I17_RS10425 [WP_003782799_1] or I6I17_RS11200 [WP_003783050_1] or I6I17_RS01090 [WP_040564360_1]

15. Glucose-6-phosphate phosphatase, EC 3.1.3.9
   D-Glucose 6-phosphate + H2O → D-Glucose + Phosphate  (cytosol)
   Genes: I6I17_RS10850 [WP_003782944_1]

16. Hexokinase (D-glucose:ATP), EC 2.7.1.2
   ATP + D-Glucose → ADP + D-Glucose 6-phosphate + H+  (cytosol)
   Genes: I6I17_RS10220 [WP_003782728_1]

17. Glycogen phosphorylase
   Glycogen + Phosphate → D-Glucose 1-phosphate  (cytosol)

18. Glucose-1-phosphate adenylyltransferase, EC 2.7.7.27
   ATP + D-Glucose 1-phosphate + H+ → ADPglucose + Diphosphate  (cytosol)
   Genes: galU [WP_003783983_1]

19. Glycogen synthase (ADPGlc), EC 2.4.1.21
   ADPglucose → ADP + Glycogen + H+  (cytosol)

Subsystem: Glycolysis / Gluconeogenesis